bin_003 (David-Lee86/min-com-choc): tetrapyrrole biosynthesis I (from glutamate)
Organism: an organism or community that the file does not name
6 reactions and 7 genes.

1. GLUTRNAREDUCT-RXN
   an L-glutamyl-[tRNAGlu] + NADPH + H+ -> (S)-4-amino-5-oxopentanoate + NADP+ + a tRNAglu  (cytosol)
   Genes: bin_003_contig3_247073_248413_-

2. Glutamate--tRNA ligase (GLURS-RXN)
   a tRNAglu + L-glutamate + ATP -> an L-glutamyl-[tRNAGlu] + diphosphate + AMP  (cytosol)
   Genes: bin_003_contig1_227511_228932_+

3. (S)-4-Amino-5-oxopentanoate 4,5-aminomutase (GSAAMINOTRANS-RXN)
   (S)-4-amino-5-oxopentanoate -> 5-aminolevulinate  (cytosol)
   Genes: bin_003_contig4_146976_148256_-

4. 5-Aminolevulinate hydro-lyase(adding 5-aminolevulinate and (PORPHOBILSYNTH-RXN)
   2 5-aminolevulinate -> H+ + 2 H2O + porphobilinogen  (cytosol)
   Genes: bin_003_contig11_110457_111434_-

5. Porphobilinogen ammonia-lyase (polymerizing) (OHMETHYLBILANESYN-RXN)
   4 porphobilinogen + H2O -> preuroporphyrinogen + 4 ammonium  (cytosol)
   Genes: bin_003_contig7_50245_51198_+

6. Hydroxymethylbilane hydro-lyase(cyclizing) (UROGENIIISYN-RXN)
   preuroporphyrinogen -> uroporphyrinogen-III + H2O  (cytosol)
   Genes: (bin_003_contig7_51195_51935_+) or (bin_003_contig7_52078_53088_+)